One subsystem of SRR9274695.asm1 (Gibbons-Lab/2021_microbiome_course_data), a genome-scale metabolic model of an organism or community that the file does not name: 8 reactions and 4 genes.
The model file names no subsystems; reactions are grouped by the subsystem or pathway that their identifiers have in BiGG, VMH, KEGG or MetaCyc, so a group may be only a fragment of its pathway.

1. Acetate CoA ligase AMP-forming
   Acetate + ATP -> Acetyl adenylate + Diphosphate  (cytosol)
   Genes: k141_45_70

2. Acetyl adenylate CoA ligase AMP-forming
   Acetyl adenylate + Coenzyme A <-> Acetyl-CoA + AMP  (cytosol)
   Genes: k141_45_70

3. Alpha-D-Glucose 1-epimerase
   D-Glucose <-> Beta-D-Glucose  (cytosol)

4. ATP D-glucose 6-phosphotransferase
   ATP + Beta-D-Glucose -> ADP + Beta D glucose 6 phosphate + H+  (cytosol)
   Genes: k141_276_106

5. Gluconokinase
   ATP + D-Gluconate -> 6-Phospho-D-gluconate + ADP + H+  (cytosol)

6. Aldose 1-epimerase, EC 5.1.3.3
   Alpha D-glucose <-> D-Glucose  (cytosol)
   Genes: k141_114_17

7. Hexokinase (D-glucose:ATP)
   ATP + D-Glucose -> ADP + D-Glucose 6-phosphate + H+  (cytosol)
   Genes: k141_276_106

8. Ribokinase reversible
   ATP + D-Ribose -> ADP + Alpha-D-Ribose 5-phosphate + H+  (cytosol)
   Genes: k141_298_150

Genes: k141_45_70, k141_276_106, k141_114_17, k141_298_150

Subsystem: Carbohydrate Metabolism